Valine, leucine and isoleucine degradation in Oligella ureolytica DSM 18253
Subsystem of 1122619.3 (emmamglass/ProbioticsAndWomensHealth), a genome-scale metabolic model of Oligella ureolytica DSM 18253. It holds 14 reactions and 15 genes.
The model file names no subsystems; reactions are grouped by the subsystem or pathway that their identifiers have in BiGG, VMH, KEGG or MetaCyc, so a group may be only a fragment of its pathway.
Identifiers like our:CEQ07_01280 are KEGG genes, often of other species, which seem to stand in for this genome's matching genes.

1. L-3-Amino-isobutanoate:2-oxoglutarate aminotransferase (rxn02926_c), EC 2.6.1.22
   L-3-Amino-isobutyrate + 2-Oxoglutarate <-> 3-Oxo-2-methylpropanoate + L-Glutamate  (cytosol)
   Genes: our:CEQ07_01280

2. (S)-3-Hydroxyisobutyryl-CoA hydro-lyase (rxn02949_c), EC 4.2.1.17
   Methacrylyl-CoA + H2O <-> (S)-3-Hydroxyisobutyryl-CoA  (cytosol)
   Genes: anx:ACH33_09500 or dex:HWD60_13890 or our:CEQ07_00290 or our:CEQ07_03085

3. Unsaturated Acyl-Coa Hydratase (rxn37861_c), EC 4.2.1.17
   2-methyl-3-hydroxy-butyryl-CoA <-> Tiglyl-CoA + H2O  (cytosol)
   Genes: anx:ACH33_09500 or dex:HWD60_13890 or our:CEQ07_00290 or our:CEQ07_03085

4. (2S,3S)-3-hydroxy-2-methylbutanoyl-CoA:NAD+ oxidoreductase (rxn35545_c), EC 1.1.1.178, 1.1.1.35
   NAD + 2-methyl-3-hydroxy-butyryl-CoA <-> NADH + H+ + 2-Methylacetoacetyl-CoA  (cytosol)
   Genes: our:CEQ07_00290

5. Acetyl-Coa C-Acyltransferase (rxn33120_c), EC 2.3.1.16, 2.3.1.9
   2-Methylacetoacetyl-CoA + CoA <-> Acetyl-CoA + Propionyl-CoA  (cytosol)
   Genes: ncu:F0U83_08835 or our:CEQ07_11115

6. Methylmalonate-Semialdehyde Dehydrogenase (Acylating) (rxn35548_c), EC 1.2.1.27
   (2S)-2-methyl-3-oxopropanoate + NAD + CoA <-> NADH + CO2 + Propionyl-CoA  (cytosol)
   Genes: our:CEQ07_02940

7. 3-Hydroxy-2-methylpropanoate:NAD+ oxidoreductase (rxn35544_c), EC 1.1.1.31, 1.1.1.35
   (2R)-3-hydroxy-2-methylpropanoate + NAD <-> NADH + H+ + (2S)-2-methyl-3-oxopropanoate  (cytosol)
   Genes: our:CEQ07_00290 or our:CEQ07_04370

8. Isovaleryl-Coa Dehydrogenase (rxn27956_c), EC 1.3.8.4, 1.3.99.10, 1.3.99.3
   Isovaleryl-CoA + FAD <-> FADH2 + Dimethylacryloyl-CoA  (cytosol)
   Genes: our:CEQ07_11020 or our:CEQ07_11595 or fil:BN1229_v1_0112

9. Enoyl-Coa Hydratase, 3-Hydroxyisovaleryl-Coa Forming (rxn35541_c), EC 4.2.1.17
   Dimethylacryloyl-CoA + H2O <-> 3-Hydroxyisovaleryl-CoA  (cytosol)
   Genes: anx:ACH33_09500 or dex:HWD60_13890 or our:CEQ07_00290 or our:CEQ07_03085

10. Beta-Methylcrotonyl-Coa Carboxylase (rxn27997_c), EC 6.4.1.4
   ATP + H2CO3 + Dimethylacryloyl-CoA -> 3-Methylglutaconyl-CoA + ADP + Phosphate + H+  (cytosol)
   Genes: our:CEQ07_11580 or our:CEQ07_11585

11. 3-methyl-2-oxobutanoate dehydrogenase, 4-Methyl-2-oxopentanoate transforming (rxn35554_c), EC 1.2.4.4
   4MOP + TPP + H+ <-> 3-Methyl-1-hydroxybutyl-TPP + CO2  (cytosol)
   Genes: phm:PSMK_10410

12. 3-methyl-2-oxobutanoate dehydrogenase, 3-Methyl-2-oxopentanoate transforming (rxn35553_c), EC 1.2.4.4
   3MOP + TPP + H+ <-> 2-Methyl-1-hydroxybutyl-TPP + CO2  (cytosol)
   Genes: phm:PSMK_10410

13. 3-methyl-2-oxobutanoate dehydrogenase, 2-Methyl-1-hydroxypropyl-ThPP transforming (rxn35551_c), EC 1.2.4.4
   2-Methyl-1-hydroxypropyl-TPP + Lipoamide <-> TPP + S-(2-Methylpropionyl)-dihydrolipoamide  (cytosol)
   Genes: phm:PSMK_10410

14. 3-methyl-2-oxobutanoate dehydrogenase (rxn35549_c), EC 1.2.4.4
   TPP + H+ + 3-Methyl-2-oxobutanoate <-> CO2 + 2-Methyl-1-hydroxypropyl-TPP  (cytosol)
   Genes: phm:PSMK_10410

Genes: our:CEQ07_01280, anx:ACH33_09500, dex:HWD60_13890, our:CEQ07_00290, our:CEQ07_03085, ncu:F0U83_08835, our:CEQ07_11115, our:CEQ07_02940, our:CEQ07_04370, our:CEQ07_11580, our:CEQ07_11585, our:CEQ07_11020, our:CEQ07_11595, fil:BN1229_v1_0112, phm:PSMK_10410